A KEGG organism pathway
Organism: Sphingomonas sp. MM-1 (Prokaryotes > Bacteria > Alphaproteobacteria > Sphingomonas)
Genes are placed on KEGG's reference pathway by orthology. The organism may not use every step.

Reactions:
  Perillyl aldehyde => Perillic acid. Perillyl aldehyde + H2O + NAD+ <=> Perillic acid + NADH + H+ (R06366, EC 1.2.1.3). Catalysed by aldehyde dehydrogenase (NAD+): G432_12725, G432_16955, G432_16280.
  (R)-Limonene => Limonene-1,2-epoxide. (R)-Limonene + NADH + Oxygen + H+ <=> Limonene-1,2-epoxide + NAD+ + H2O (R06398, EC 1.14.13.107). Catalysed by limonene 1,2-monooxygenase: G432_04655.
  (S)-Limonene => (4S)-Limonene-1,2-epoxide. (S)-Limonene + NADH + H+ + Oxygen <=> (4S)-Limonene-1,2-epoxide + NAD+ + H2O (R09385, EC 1.14.13.107). Catalysed by limonene 1,2-monooxygenase: G432_04655.
  (S)-Limonene => (4S)-Limonene-1,2-epoxide. (S)-Limonene + NADPH + Oxygen + H+ <=> (4S)-Limonene-1,2-epoxide + NADP+ + H2O (R09389, EC 1.14.13.107). Catalysed by limonene 1,2-monooxygenase: G432_04655.
  (R)-Limonene => Limonene-1,2-epoxide. (R)-Limonene + NADPH + Oxygen + H+ <=> Limonene-1,2-epoxide + NADP+ + H2O (R09393, EC 1.14.13.107). Catalysed by limonene 1,2-monooxygenase: G432_04655.

The pathway described above: Limonene and pinene degradation - Sphingomonas sp. MM-1
KEGG pathway sphm00903
Class: Metabolism > Metabolism of terpenoids and polyketides
